Metabolic pathways - Rhizobium sp. AB2/73 (part 2 of 9)
KEGG pathway rhib01100
Organism: Rhizobium sp. AB2/73 (Prokaryotes > Bacteria > Alphaproteobacteria > Rhizobium)
Derived from the reference map by orthology, which does not show that the pathway is active here.

Histidine biosynthesis, PRPP => histidine (module M00026, complete in this genome)
5. N-(5'-Phospho-D-1'-ribulosylformimino)-5-amino-1-(5''-phospho-D-ribosyl)-4-imidazolecarboxamide <=> D-erythro-1-(Imidazol-4-yl)glycerol 3-phosphate. N-(5'-Phospho-D-1'-ribulosylformimino)-5-amino-1-(5''-phospho-D-ribosyl)-4-imidazolecarboxamide + L-Glutamine <=> D-erythro-1-(Imidazol-4-yl)glycerol 3-phosphate + 1-(5'-Phosphoribosyl)-5-amino-4-imidazolecarboxamide + L-Glutamate (R04558, EC 4.3.2.10). Catalysed by imidazole glycerol-phosphate synthase subunit HisF: hisF (I8E17_17180); imidazole glycerol-phosphate synthase subunit HisH: hisH (I8E17_17190).
6. D-erythro-1-(Imidazol-4-yl)glycerol 3-phosphate <=> 3-(Imidazol-4-yl)-2-oxopropyl phosphate. D-erythro-1-(Imidazol-4-yl)glycerol 3-phosphate <=> 3-(Imidazol-4-yl)-2-oxopropyl phosphate + H2O (R03457, EC 4.2.1.19). Catalysed by imidazoleglycerol-phosphate dehydratase: hisB (I8E17_17200).
7. 3-(Imidazol-4-yl)-2-oxopropyl phosphate <=> L-Histidinol phosphate. L-Histidinol phosphate + 2-Oxoglutarate <=> 3-(Imidazol-4-yl)-2-oxopropyl phosphate + L-Glutamate (R03243, EC 2.6.1.9). Catalysed by histidinol-phosphate aminotransferase: I8E17_02925, I8E17_03760, I8E17_14455.
8. L-Histidinol phosphate <=> L-Histidinol. L-Histidinol phosphate + H2O <=> L-Histidinol + Orthophosphate (R03013, EC 3.1.3.15). Catalysed by histidinol-phosphatase: hisN (I8E17_13125), hisN (I8E17_33185).
9. L-Histidinol <=> L-Histidinal. L-Histidinol + NAD+ <=> L-Histidinal + NADH + H+ (R03012, EC 1.1.1.23). Catalysed by histidinol dehydrogenase: hisD (I8E17_13820).
10. L-Histidinal <=> L-Histidine. L-Histidinal + H2O + NAD+ <=> L-Histidine + NADH + H+ (R01163, EC 1.1.1.23). Catalysed by histidinol dehydrogenase: hisD.

Lysine biosynthesis, succinyl-DAP pathway, aspartate => lysine (module M00016, complete in this genome)
1. L-Aspartate <=> 4-Phospho-L-aspartate. ATP + L-Aspartate <=> ADP + 4-Phospho-L-aspartate (R00480, EC 2.7.2.4). Catalysed by aspartate kinase: I8E17_14145.
2. 4-Phospho-L-aspartate <=> L-Aspartate 4-semialdehyde. L-Aspartate 4-semialdehyde + Orthophosphate + NADP+ <=> 4-Phospho-L-aspartate + NADPH + H+ (R02291, EC 1.2.1.11). Catalysed by aspartate-semialdehyde dehydrogenase: I8E17_16835.
3. L-Aspartate 4-semialdehyde <=> (2S,4S)-4-Hydroxy-2,3,4,5-tetrahydrodipicolinate. L-Aspartate 4-semialdehyde + Pyruvate <=> (2S,4S)-4-Hydroxy-2,3,4,5-tetrahydrodipicolinate + H2O (R10147, EC 4.3.3.7). Catalysed by 4-hydroxy-tetrahydrodipicolinate synthase: I8E17_02640, I8E17_03870, dapA (I8E17_05790), I8E17_22225, I8E17_22310, I8E17_22655, I8E17_32040.
4. (2S,4S)-4-Hydroxy-2,3,4,5-tetrahydrodipicolinate <=> 2,3,4,5-Tetrahydrodipicolinate. 2,3,4,5-Tetrahydrodipicolinate + NAD+ + H2O <=> (2S,4S)-4-Hydroxy-2,3,4,5-tetrahydrodipicolinate + NADH + H+ (R04198, EC 1.17.1.8). Catalysed by 4-hydroxy-tetrahydrodipicolinate reductase: I8E17_18110. Alternatively: 2,3,4,5-Tetrahydrodipicolinate + NADP+ + H2O <=> (2S,4S)-4-Hydroxy-2,3,4,5-tetrahydrodipicolinate + NADPH + H+ (R04199, EC 1.17.1.8). Catalysed by 4-hydroxy-tetrahydrodipicolinate reductase: I8E17_18110.
5. 2,3,4,5-Tetrahydrodipicolinate <=> N-Succinyl-2-L-amino-6-oxoheptanedioate. Succinyl-CoA + 2,3,4,5-Tetrahydrodipicolinate + H2O <=> CoA + N-Succinyl-2-L-amino-6-oxoheptanedioate (R04365, EC 2.3.1.117). Catalysed by 2,3,4,5-tetrahydropyridine-2,6-dicarboxylate N-succinyltransferase: dapD (I8E17_00315).
6. N-Succinyl-2-L-amino-6-oxoheptanedioate <=> N-Succinyl-LL-2,6-diaminoheptanedioate. N-Succinyl-LL-2,6-diaminoheptanedioate + 2-Oxoglutarate <=> N-Succinyl-2-L-amino-6-oxoheptanedioate + L-Glutamate (R04475, EC 2.6.1.17). Catalysed by acetylornithine/N-succinyldiaminopimelate aminotransferase: I8E17_00685.
7. N-Succinyl-LL-2,6-diaminoheptanedioate <=> LL-2,6-Diaminoheptanedioate. N-Succinyl-LL-2,6-diaminoheptanedioate + H2O <=> Succinate + LL-2,6-Diaminoheptanedioate (R02734, EC 3.5.1.18). Catalysed by succinyl-diaminopimelate desuccinylase: dapE (I8E17_00310), I8E17_27900.
8. LL-2,6-Diaminoheptanedioate <=> meso-2,6-Diaminoheptanedioate (R02735, EC 5.1.1.7). Catalysed by diaminopimelate epimerase: I8E17_15185.
9. meso-2,6-Diaminoheptanedioate <=> L-Lysine. meso-2,6-Diaminoheptanedioate <=> L-Lysine + CO2 (R00451, EC 4.1.1.20). Catalysed by diaminopimelate decarboxylase: lysA (I8E17_14390), lysA (I8E17_23685).

Leucine degradation, leucine => acetoacetate + acetyl-CoA (module M00036, complete in this genome)
1. L-Leucine <=> 4-Methyl-2-oxopentanoate. L-Leucine + 2-Oxoglutarate <=> 4-Methyl-2-oxopentanoate + L-Glutamate (R01090, EC 2.6.1.42). Catalysed by branched-chain amino acid aminotransferase: I8E17_03230, I8E17_12940.
2. 4-Methyl-2-oxopentanoate + Enzyme N6-(lipoyl)lysine => [Dihydrolipoyllysine-residue (2-methylpropanoyl)transferase] S-(3-methylbutanoyl)dihydrolipoyllysine. 4-Methyl-2-oxopentanoate + Thiamin diphosphate <=> 3-Methyl-1-hydroxybutyl-ThPP + CO2 (R07601, EC 1.2.4.4). Catalysed by 2-oxoisovalerate dehydrogenase E1 component subunit alpha: I8E17_28315; 2-oxoisovalerate dehydrogenase E1 component subunit beta: I8E17_28310; 2-oxoisovalerate dehydrogenase E1 component: I8E17_11525, I8E17_25455. Then: 3-Methyl-1-hydroxybutyl-ThPP + Enzyme N6-(lipoyl)lysine <=> [Dihydrolipoyllysine-residue (2-methylpropanoyl)transferase] S-(3-methylbutanoyl)dihydrolipoyllysine + Thiamin diphosphate (R07602, EC 1.2.4.4). Catalysed by 2-oxoisovalerate dehydrogenase E1 component subunit alpha: I8E17_28315; 2-oxoisovalerate dehydrogenase E1 component subunit beta: I8E17_28310; 2-oxoisovalerate dehydrogenase E1 component: I8E17_11525, I8E17_25455.
3. [Dihydrolipoyllysine-residue (2-methylpropanoyl)transferase] S-(3-methylbutanoyl)dihydrolipoyllysine <=> 3-Methylbutanoyl-CoA + Enzyme N6-(dihydrolipoyl)lysine. 3-Methylbutanoyl-CoA + Enzyme N6-(dihydrolipoyl)lysine <=> CoA + [Dihydrolipoyllysine-residue (2-methylpropanoyl)transferase] S-(3-methylbutanoyl)dihydrolipoyllysine (R04097, EC 2.3.1.168). Catalysed by 2-oxoisovalerate dehydrogenase E2 component (dihydrolipoyl transacylase): I8E17_28305.
4. Enzyme N6-(dihydrolipoyl)lysine <=> Enzyme N6-(lipoyl)lysine. Reaction R07618 (lpdA, I8E17_14820), as in step 6 of module M00009.
5. From the product of step 3: 3-Methylbutanoyl-CoA <=> 3-Methylcrotonyl-CoA. 3-Methylbutanoyl-CoA + FAD <=> 3-Methylcrotonyl-CoA + FADH2 (R04095, EC 1.3.8.4, 1.3.8.7). Catalysed by acyl-CoA dehydrogenase: I8E17_15845, I8E17_22760; isovaleryl-CoA dehydrogenase: I8E17_03065.
6. 3-Methylcrotonyl-CoA <=> 3-Methylglutaconyl-CoA. ATP + 3-Methylcrotonyl-CoA + HCO3- <=> ADP + Orthophosphate + 3-Methylglutaconyl-CoA (R04138, EC 6.4.1.4). Catalysed by 3-methylcrotonyl-CoA carboxylase alpha subunit: I8E17_03090; 3-methylcrotonyl-CoA carboxylase beta subunit: I8E17_03080.
7. 3-Methylglutaconyl-CoA <=> (S)-3-Hydroxy-3-methylglutaryl-CoA. (S)-3-Hydroxy-3-methylglutaryl-CoA <=> 3-Methylglutaconyl-CoA + H2O (R02085, EC 4.2.1.18). Catalysed by methylglutaconyl-CoA hydratase: I8E17_03100.
8. (S)-3-Hydroxy-3-methylglutaryl-CoA <=> Acetoacetate. (S)-3-Hydroxy-3-methylglutaryl-CoA <=> Acetyl-CoA + Acetoacetate (R01360, EC 4.1.3.4). Catalysed by hydroxymethylglutaryl-CoA lyase: I8E17_03095.

Gluconeogenesis, oxaloacetate => fructose-6P (module M00003, complete in this genome)
1. Oxaloacetate <=> Phosphoenolpyruvate. ATP + Oxaloacetate <=> ADP + Phosphoenolpyruvate + CO2 (R00341, EC 4.1.1.49). Catalysed by phosphoenolpyruvate carboxykinase (ATP): I8E17_17155.
2. Phosphoenolpyruvate <=> 2-Phospho-D-glycerate. 2-Phospho-D-glycerate <=> Phosphoenolpyruvate + H2O (R00658, EC 4.2.1.11). Catalysed by enolase 1/2/3: eno (I8E17_07025).
3. 2-Phospho-D-glycerate <=> 3-Phospho-D-glycerate (R01518, EC 5.4.2.11). Catalysed by 2,3-bisphosphoglycerate-dependent phosphoglycerate mutase: I8E17_04180, I8E17_18105.
4. 3-Phospho-D-glycerate <=> 3-Phospho-D-glyceroyl phosphate. ATP + 3-Phospho-D-glycerate <=> ADP + 3-Phospho-D-glyceroyl phosphate (R01512, EC 2.7.2.3). Catalysed by phosphoglycerate kinase: I8E17_12725.
5. 3-Phospho-D-glyceroyl phosphate <=> D-Glyceraldehyde 3-phosphate. D-Glyceraldehyde 3-phosphate + Orthophosphate + NAD+ <=> 3-Phospho-D-glyceroyl phosphate + NADH + H+ (R01061, EC 1.2.1.12). Catalysed by glyceraldehyde 3-phosphate dehydrogenase (phosphorylating): gap (I8E17_12715).
6. D-Glyceraldehyde 3-phosphate <=> Glycerone phosphate (R01015, EC 5.3.1.1). Catalysed by triosephosphate isomerase (TIM): I8E17_07785, I8E17_28055.
7. Glycerone phosphate + D-Glyceraldehyde 3-phosphate <=> D-Fructose 1,6-bisphosphate. D-Fructose 1,6-bisphosphate <=> Glycerone phosphate + D-Glyceraldehyde 3-phosphate (R01068, EC 4.1.2.13). Catalysed by fructose-bisphosphate aldolase, class I: I8E17_12730; fructose-bisphosphate aldolase, class II: I8E17_23665.
8. D-Fructose 1,6-bisphosphate <=> D-Fructose 6-phosphate. D-Fructose 1,6-bisphosphate + H2O <=> D-Fructose 6-phosphate + Orthophosphate (R00762, EC 3.1.3.11). Catalysed by fructose-1,6-bisphosphatase I: I8E17_27765.

PreQ1 biosynthesis, GTP => 7-Aminomethyl-7-deazaguanine (module M00988, complete in this genome)
1. GTP <=> Formamidopyrimidine nucleoside triphosphate. Reaction R00428 (folE), as in step 1 of module M00126.
2. Formamidopyrimidine nucleoside triphosphate <=> 2,5-Diaminopyrimidine nucleoside triphosphate. Reaction R05046 (folE), as in step 2 of module M00126.
3. 2,5-Diaminopyrimidine nucleoside triphosphate <=> 2,5-Diamino-6-(5'-triphosphoryl-3',4'-trihydroxy-2'-oxopentyl)-amino-4-oxopyrimidine. Reaction R05048 (folE), as in step 3 of module M00126.
4. 2,5-Diamino-6-(5'-triphosphoryl-3',4'-trihydroxy-2'-oxopentyl)-amino-4-oxopyrimidine <=> 7,8-Dihydroneopterin 3'-triphosphate. Reaction R04639 (folE), as in step 4 of module M00126.
5. 7,8-Dihydroneopterin 3'-triphosphate <=> 6-Carboxy-5,6,7,8-tetrahydropterin. 7,8-Dihydroneopterin 3'-triphosphate + H2O <=> 6-Carboxy-5,6,7,8-tetrahydropterin + Acetaldehyde + Triphosphate (R09959, EC 4.1.2.50). Catalysed by 6-pyruvoyltetrahydropterin/6-carboxytetrahydropterin synthase: queD (I8E17_23510).
6. 6-Carboxy-5,6,7,8-tetrahydropterin <=> 7-Carboxy-7-carbaguanine. 6-Carboxy-5,6,7,8-tetrahydropterin <=> 7-Carboxy-7-carbaguanine + Ammonia (R10002, EC 4.3.99.3). Catalysed by 7-carboxy-7-deazaguanine synthase: queE (I8E17_23505).
7. 7-Carboxy-7-carbaguanine <=> 7-Cyano-7-carbaguanine. 2 ATP + Ammonia + 7-Carboxy-7-carbaguanine <=> 2 AMP + 2 Diphosphate + 7-Cyano-7-carbaguanine (R09978, EC 6.3.4.20). Catalysed by 7-cyano-7-deazaguanine synthase: queC (I8E17_23515).
8. 7-Cyano-7-carbaguanine <=> 7-Aminomethyl-7-carbaguanine. 7-Aminomethyl-7-carbaguanine + 2 NADP+ <=> 7-Cyano-7-carbaguanine + 2 NADPH + 2 H+ (R07605, EC 1.7.1.13). Catalysed by 7-cyano-7-deazaguanine reductase: queF (I8E17_10855).

Shikimate pathway, phosphoenolpyruvate + erythrose-4P => chorismate (module M00022, complete in this genome)
1. Phosphoenolpyruvate + D-Erythrose 4-phosphate <=> 2-Dehydro-3-deoxy-D-arabino-heptonate 7-phosphate. Phosphoenolpyruvate + D-Erythrose 4-phosphate + H2O <=> 2-Dehydro-3-deoxy-D-arabino-heptonate 7-phosphate + Orthophosphate (R01826, EC 2.5.1.54). Catalysed by 3-deoxy-7-phosphoheptulonate synthase: I8E17_02900, I8E17_08635.
2. 2-Dehydro-3-deoxy-D-arabino-heptonate 7-phosphate <=> 3-Dehydroquinate. 2-Dehydro-3-deoxy-D-arabino-heptonate 7-phosphate <=> 3-Dehydroquinate + Orthophosphate (R03083, EC 4.2.3.4). Catalysed by 3-dehydroquinate synthase: I8E17_14530.
3. 3-Dehydroquinate <=> 3-Dehydroshikimate. 3-Dehydroquinate <=> 3-Dehydroshikimate + H2O (R03084, EC 4.2.1.10). Catalysed by 3-dehydroquinate dehydratase II: aroQ (I8E17_05250).
4. 3-Dehydroshikimate <=> Shikimate. Shikimate + NADP+ <=> 3-Dehydroshikimate + NADPH + H+ (R02413, EC 1.1.1.25). Catalysed by shikimate dehydrogenase: I8E17_16975.
5. Shikimate <=> Shikimate 3-phosphate. ATP + Shikimate <=> ADP + Shikimate 3-phosphate (R02412, EC 2.7.1.71). Catalysed by shikimate kinase: I8E17_14535.
6. Shikimate 3-phosphate <=> 5-O-(1-Carboxyvinyl)-3-phosphoshikimate. Phosphoenolpyruvate + Shikimate 3-phosphate <=> Orthophosphate + 5-O-(1-Carboxyvinyl)-3-phosphoshikimate (R03460, EC 2.5.1.19). Catalysed by 3-phosphoshikimate 1-carboxyvinyltransferase: I8E17_02285, aroA (I8E17_17465).
7. 5-O-(1-Carboxyvinyl)-3-phosphoshikimate <=> Chorismate. 5-O-(1-Carboxyvinyl)-3-phosphoshikimate <=> Chorismate + Orthophosphate (R01714, EC 4.2.3.5). Catalysed by chorismate synthase: aroC (I8E17_02520).

NAD biosynthesis, aspartate => quinolinate => NAD (module M00115, complete in this genome)
1. L-Aspartate <=> Iminoaspartate. L-Aspartate + Oxygen <=> Iminoaspartate + Hydrogen peroxide (R00481, EC 1.4.3.16). Catalysed by L-aspartate oxidase: I8E17_21910. Alternatively: L-Aspartate + NAD+ <=> Iminoaspartate + NADH + H+ (R07410, EC 1.4.1.21). Catalysed by aspartate dehydrogenase: I8E17_27745. Alternatively: L-Aspartate + NADP+ <=> Iminoaspartate + NADPH + H+ (R07407, EC 1.4.1.21). Catalysed by aspartate dehydrogenase: I8E17_27745.
2. Iminoaspartate <=> Quinolinate. Quinolinate + 2 H2O + Orthophosphate <=> Iminoaspartate + Glycerone phosphate (R04292, EC 2.5.1.72). Catalysed by quinolinate synthase: nadA (I8E17_21905).
3. Quinolinate <=> Nicotinate D-ribonucleotide. Nicotinate D-ribonucleotide + Diphosphate + CO2 <=> Quinolinate + 5-Phospho-alpha-D-ribose 1-diphosphate (R03348, EC 2.4.2.19). Catalysed by nicotinate-nucleotide pyrophosphorylase (carboxylating): I8E17_21915.
4. Nicotinate D-ribonucleotide <=> Deamino-NAD+. ATP + Nicotinate D-ribonucleotide <=> Diphosphate + Deamino-NAD+ (R03005, EC 2.7.7.18). Catalysed by nicotinate-nucleotide adenylyltransferase: I8E17_16690.
5. Deamino-NAD+ <=> NAD+. ATP + Deamino-NAD+ + Ammonia <=> AMP + Diphosphate + NAD+ (R00189, EC 6.3.1.5). Catalysed by NAD+ synthase: I8E17_08615.

UDP-MurNAc biosynthesis, Fru-6P => UDP-MurNAc (module M00995, complete in this genome)
1. D-Fructose 6-phosphate <=> D-Glucosamine 6-phosphate. L-Glutamine + D-Fructose 6-phosphate <=> L-Glutamate + D-Glucosamine 6-phosphate (R00768, EC 2.6.1.16). Catalysed by glutamine---fructose-6-phosphate transaminase (isomerizing): glmS (I8E17_07285), I8E17_15905, I8E17_26500.
2. D-Glucosamine 6-phosphate <=> alpha-D-Glucosamine 1-phosphate. alpha-D-Glucosamine 1-phosphate <=> D-Glucosamine 6-phosphate (R02060, EC 5.4.2.10). Catalysed by phosphoglucosamine mutase: I8E17_12480.
3. alpha-D-Glucosamine 1-phosphate <=> N-Acetyl-alpha-D-glucosamine 1-phosphate. Acetyl-CoA + alpha-D-Glucosamine 1-phosphate <=> CoA + N-Acetyl-alpha-D-glucosamine 1-phosphate (R05332, EC 2.3.1.157). Catalysed by bifunctional UDP-N-acetylglucosamine pyrophosphorylase / glucosamine-1-phosphate N-acetyltransferase: glmU (I8E17_07280).
4. N-Acetyl-alpha-D-glucosamine 1-phosphate <=> UDP-N-acetyl-alpha-D-glucosamine. UTP + N-Acetyl-alpha-D-glucosamine 1-phosphate <=> Diphosphate + UDP-N-acetyl-alpha-D-glucosamine (R00416, EC 2.7.7.23). Catalysed by bifunctional UDP-N-acetylglucosamine pyrophosphorylase / glucosamine-1-phosphate N-acetyltransferase: glmU.
5. UDP-N-acetyl-alpha-D-glucosamine <=> UDP-N-acetyl-3-(1-carboxyvinyl)-D-glucosamine. Phosphoenolpyruvate + UDP-N-acetyl-alpha-D-glucosamine <=> UDP-N-acetyl-3-(1-carboxyvinyl)-D-glucosamine + Orthophosphate (R00660, EC 2.5.1.7). Catalysed by UDP-N-acetylglucosamine 1-carboxyvinyltransferase: murA (I8E17_13830), murA (I8E17_17715), murA (I8E17_21940).
6. UDP-N-acetyl-3-(1-carboxyvinyl)-D-glucosamine <=> UDP-N-acetylmuramate. UDP-N-acetylmuramate + NAD+ <=> UDP-N-acetyl-3-(1-carboxyvinyl)-D-glucosamine + NADH + H+ (R03191, EC 1.3.1.98). Catalysed by UDP-N-acetylmuramate dehydrogenase: murB (I8E17_09845). Alternatively: UDP-N-acetylmuramate + NADP+ <=> UDP-N-acetyl-3-(1-carboxyvinyl)-D-glucosamine + NADPH + H+ (R03192, EC 1.3.1.98). Catalysed by UDP-N-acetylmuramate dehydrogenase: murB.

Tryptophan biosynthesis, chorismate => tryptophan (module M00023, complete in this genome)
1. Chorismate <=> Anthranilate. Chorismate + Ammonia <=> Anthranilate + Pyruvate + H2O (R00985, EC 4.1.3.27). Catalysed by anthranilate synthase: I8E17_10875. Alternatively: Chorismate + L-Glutamine <=> Anthranilate + Pyruvate + L-Glutamate (R00986, EC 4.1.3.27). Catalysed by anthranilate synthase: I8E17_10875.
2. Anthranilate <=> N-(5-Phospho-D-ribosyl)anthranilate. N-(5-Phospho-D-ribosyl)anthranilate + Diphosphate <=> Anthranilate + 5-Phospho-alpha-D-ribose 1-diphosphate (R01073, EC 2.4.2.18). Catalysed by anthranilate phosphoribosyltransferase: trpD (I8E17_07695).
3. N-(5-Phospho-D-ribosyl)anthranilate <=> 1-(2-Carboxyphenylamino)-1-deoxy-D-ribulose 5-phosphate (R03509, EC 5.3.1.24). Catalysed by phosphoribosylanthranilate isomerase: I8E17_17065.
4. 1-(2-Carboxyphenylamino)-1-deoxy-D-ribulose 5-phosphate <=> Indoleglycerol phosphate. 1-(2-Carboxyphenylamino)-1-deoxy-D-ribulose 5-phosphate <=> Indoleglycerol phosphate + CO2 + H2O (R03508, EC 4.1.1.48). Catalysed by indole-3-glycerol phosphate synthase: trpC (I8E17_07700).
5. Indoleglycerol phosphate <=> L-Tryptophan. L-Serine + Indoleglycerol phosphate <=> L-Tryptophan + D-Glyceraldehyde 3-phosphate + H2O (R02722, EC 4.2.1.20). Catalysed by tryptophan synthase alpha chain: I8E17_17075; tryptophan synthase beta chain: trpB (I8E17_17070).

Ornithine biosynthesis, glutamate => ornithine (module M00028, complete in this genome)
1. L-Glutamate <=> N-Acetyl-L-glutamate. Acetyl-CoA + L-Glutamate <=> CoA + N-Acetyl-L-glutamate (R00259, EC 2.3.1.1). Catalysed by glutamate N-acetyltransferase / amino-acid N-acetyltransferase: argJ (I8E17_14215).
2. N-Acetyl-L-glutamate <=> N-Acetyl-L-glutamate 5-phosphate. ATP + N-Acetyl-L-glutamate <=> ADP + N-Acetyl-L-glutamate 5-phosphate (R02649, EC 2.7.2.8). Catalysed by acetylglutamate kinase: argB (I8E17_00340).
3. N-Acetyl-L-glutamate 5-phosphate <=> N-Acetyl-L-glutamate 5-semialdehyde. N-Acetyl-L-glutamate 5-semialdehyde + Orthophosphate + NADP+ <=> N-Acetyl-L-glutamate 5-phosphate + NADPH + H+ (R03443, EC 1.2.1.38). Catalysed by N-acetyl-gamma-glutamyl-phosphate reductase: argC (I8E17_04705).
4. N-Acetyl-L-glutamate 5-semialdehyde <=> N-Acetylornithine. N-Acetylornithine + 2-Oxoglutarate <=> N-Acetyl-L-glutamate 5-semialdehyde + L-Glutamate (R02283, EC 2.6.1.11). Catalysed by acetylornithine/N-succinyldiaminopimelate aminotransferase: I8E17_00685.
5. N-Acetylornithine <=> L-Ornithine. N-Acetylornithine + H2O <=> Acetate + L-Ornithine (R00669, EC 3.5.1.16). Catalysed by acetylornithine deacetylase: I8E17_27925. Alternatively: N-Acetylornithine + L-Glutamate <=> L-Ornithine + N-Acetyl-L-glutamate (R02282, EC 2.3.1.35). Catalysed by glutamate N-acetyltransferase / amino-acid N-acetyltransferase: argJ.

Pyrimidine degradation, uracil => beta-alanine, thymine => 3-aminoisobutanoate (module M00046, complete in this genome)
1. Uracil <=> 5,6-Dihydrouracil. 5,6-Dihydrouracil + NAD+ <=> Uracil + NADH + H+ (R00977, EC 1.3.1.1). Catalysed by dihydropyrimidine dehydrogenase (NAD+) subunit PreT: I8E17_11710; dihydropyrimidine dehydrogenase (NAD+) subunit PreA: preA (I8E17_11715).
2. 5,6-Dihydrouracil <=> 3-Ureidopropionate. 5,6-Dihydrouracil + H2O <=> 3-Ureidopropionate (R02269, EC 3.5.2.2). Catalysed by dihydropyrimidinase: hydA (I8E17_11735).
3. 3-Ureidopropionate <=> beta-Alanine. 3-Ureidopropionate + H2O <=> beta-Alanine + CO2 + Ammonia (R00905, EC 3.5.1.6). Catalysed by beta-ureidopropionase / N-carbamoyl-L-amino-acid hydrolase: I8E17_11725, I8E17_19645.
4. New starting compound: Thymine <=> (R)-5,6-Dihydrothymine. (R)-5,6-Dihydrothymine + NAD+ <=> Thymine + NADH + H+ (R11026, EC 1.3.1.1). Catalysed by dihydropyrimidine dehydrogenase (NAD+) subunit PreT: I8E17_11710; dihydropyrimidine dehydrogenase (NAD+) subunit PreA: preA.
5. (R)-5,6-Dihydrothymine <=> (R)-3-Ureidoisobutyrate. (R)-5,6-Dihydrothymine + H2O <=> (R)-3-Ureidoisobutyrate (R03055, EC 3.5.2.2). Catalysed by dihydropyrimidinase: hydA.
6. (R)-3-Ureidoisobutyrate <=> (R)-3-Amino-2-methylpropanoate. (R)-3-Ureidoisobutyrate + H2O <=> (R)-3-Amino-2-methylpropanoate + CO2 + Ammonia (R04666, EC 3.5.1.6). Catalysed by beta-ureidopropionase / N-carbamoyl-L-amino-acid hydrolase: I8E17_11725, I8E17_19645.

Glyoxylate cycle (module M00012, complete in this genome)
1. Acetyl-CoA + Oxaloacetate <=> Citrate. Reaction R00351 (gltA, I8E17_07730, I8E17_07735), as in step 1 of module M00009.
2. Citrate <=> cis-Aconitate. Reaction R01325 (acnA), as in step 2 of module M00009.
3. cis-Aconitate <=> Isocitrate. Reaction R01900 (acnA), as in step 2 of module M00009.
4. Isocitrate <=> Glyoxylate. Isocitrate <=> Succinate + Glyoxylate (R00479, EC 4.1.3.1). Catalysed by isocitrate/methylisocitrate lyase: aceA (I8E17_22180).
5. Acetyl-CoA + Glyoxylate <=> (S)-Malate. (S)-Malate + CoA <=> Acetyl-CoA + H2O + Glyoxylate (R00472, EC 2.3.3.9). Catalysed by malate synthase: I8E17_17230.
6. (S)-Malate <=> Oxaloacetate. Reaction R00342 (mdh), as in step 10 of module M00009.

Threonine biosynthesis, aspartate => homoserine => threonine (module M00018, complete in this genome)
1. L-Aspartate <=> 4-Phospho-L-aspartate. Reaction R00480 (I8E17_14145), as in step 1 of module M00016.
2. 4-Phospho-L-aspartate <=> L-Aspartate 4-semialdehyde. Reaction R02291 (I8E17_16835), as in step 2 of module M00016.
3. L-Aspartate 4-semialdehyde <=> L-Homoserine. L-Homoserine + NAD+ <=> L-Aspartate 4-semialdehyde + NADH + H+ (R01773, EC 1.1.1.3). Catalysed by homoserine dehydrogenase: I8E17_06755. Alternatively: L-Homoserine + NADP+ <=> L-Aspartate 4-semialdehyde + NADPH + H+ (R01775, EC 1.1.1.3). Catalysed by homoserine dehydrogenase: I8E17_06755.
4. L-Homoserine <=> O-Phospho-L-homoserine. ATP + L-Homoserine <=> ADP + O-Phospho-L-homoserine (R01771, EC 2.7.1.39). Catalysed by homoserine kinase type II: I8E17_02630.
5. O-Phospho-L-homoserine <=> L-Threonine. O-Phospho-L-homoserine + H2O <=> L-Threonine + Orthophosphate (R01466, EC 4.2.3.1). Catalysed by threonine synthase: I8E17_02725.

Trehalose biosynthesis, D-glucose-1P => trehalose (module M00565, complete in this genome)
1. D-Glucose 1-phosphate <=> ADP-glucose. ATP + D-Glucose 1-phosphate <=> Diphosphate + ADP-glucose (R00948, EC 2.7.7.27). Catalysed by glucose-1-phosphate adenylyltransferase: glgC (I8E17_13210).
2. ADP-glucose <=> Amylose. ADP-glucose + Amylose <=> ADP + Amylose (R02421, EC 2.4.1.21). Catalysed by starch synthase: glgA (I8E17_13215).
3. Amylose <=> Starch (R02110, EC 2.4.1.18). Catalysed by 1,4-alpha-glucan branching enzyme: glgB (I8E17_13205), glgB (I8E17_27200).
4. Starch <=> Maltodextrin. Starch + n H2O <=> (n+1) Maltodextrin (R11261, EC 3.2.1.68). Catalysed by isoamylase: glgX (I8E17_27220).
5. Maltodextrin <=> 1-alpha-D-[(1->4)-alpha-D-Glucosyl](n-1)-alpha-D-glucopyranoside (R01824, EC 5.4.99.15). Catalysed by (1->4)-alpha-D-glucan 1-alpha-D-glucosylmutase: treY (I8E17_27215).
6. 1-alpha-D-[(1->4)-alpha-D-Glucosyl](n-1)-alpha-D-glucopyranoside <=> alpha,alpha-Trehalose. 1-alpha-D-[(1->4)-alpha-D-Glucosyl](n-1)-alpha-D-glucopyranoside + H2O <=> alpha,alpha-Trehalose + Maltodextrin (R11256, EC 3.2.1.141). Catalysed by maltooligosyltrehalose trehalohydrolase: treZ (I8E17_27210).

Betaine degradation, bacteria, betaine => pyruvate (module M00975, complete in this genome)
1. Betaine <=> N,N-Dimethylglycine. Betaine + NADH + H+ + Oxygen <=> N,N-Dimethylglycine + NAD+ + Formaldehyde + H2O (R13016, EC 1.14.13.251). Catalysed by glycine betaine monooxygenase A: I8E17_02395, I8E17_28345, I8E17_32150; glycine betaine monooxygenase B: I8E17_02400, I8E17_28350, I8E17_32145.
2. N,N-Dimethylglycine <=> Sarcosine. N,N-Dimethylglycine + Tetrahydrofolate + Electron-transferring flavoprotein <=> Sarcosine + 5,10-Methylenetetrahydrofolate + Reduced electron-transferring flavoprotein (R01565, EC 1.5.8.4). Catalysed by dimethylglycine dehydrogenase: I8E17_11875.
3. Sarcosine <=> Glycine. Sarcosine + H2O + Oxygen <=> Glycine + Formaldehyde + Hydrogen peroxide (R00610, EC 1.5.3.1). Catalysed by sarcosine oxidase: solA (I8E17_20595); sarcosine oxidase, subunit alpha: I8E17_13240; sarcosine oxidase, subunit beta: I8E17_13255; sarcosine oxidase, subunit delta: I8E17_13245; sarcosine oxidase, subunit gamma: I8E17_13235. Alternatively: Sarcosine + Tetrahydrofolate + Oxygen <=> Glycine + 5,10-Methylenetetrahydrofolate + Hydrogen peroxide (R12967, EC 1.5.3.24). Catalysed by sarcosine oxidase, subunit alpha: I8E17_13240; sarcosine oxidase, subunit beta: I8E17_13255; sarcosine oxidase, subunit delta: I8E17_13245; sarcosine oxidase, subunit gamma: I8E17_13235.
4. Glycine <=> L-Serine. 5,10-Methylenetetrahydrofolate + Glycine + H2O <=> Tetrahydrofolate + L-Serine (R00945, EC 2.1.2.1). Catalysed by glycine hydroxymethyltransferase: I8E17_04520.
5. L-Serine <=> Pyruvate. L-Serine <=> Pyruvate + Ammonia (R00220, EC 4.3.1.17, 4.3.1.19). Catalysed by L-serine dehydratase: I8E17_07920; threonine dehydratase: ilvA (I8E17_05930), I8E17_12890, eutB (I8E17_28285).

Adenine ribonucleotide degradation, AMP => Urate (module M00958, complete in this genome)
1. AMP <=> IMP. Reaction R00181. No gene is listed for this step.
2. IMP <=> Inosine. IMP + H2O <=> Inosine + Orthophosphate (R01126, EC 3.1.3.5). Catalysed by 5'/3'-nucleotidase: surE (I8E17_06175); 5'-nucleotidase / UDP-sugar diphosphatase: I8E17_13015.
3. From the substrate of step 1: AMP <=> Adenosine. AMP + H2O <=> Adenosine + Orthophosphate (R00183, EC 3.1.3.5). Catalysed by 5'/3'-nucleotidase: surE; 5'-nucleotidase / UDP-sugar diphosphatase: I8E17_13015.
4. Adenosine <=> Inosine. Adenosine + H2O <=> Inosine + Ammonia (R01560, EC 3.5.4.4). Catalysed by adenosine deaminase: I8E17_18355; purine-nucleoside/S-methyl-5'-thioadenosine phosphorylase / adenosine deaminase: pgeF (I8E17_10580).
5. Inosine <=> Hypoxanthine. Inosine + Orthophosphate <=> Hypoxanthine + alpha-D-Ribose 1-phosphate (R01863, EC 2.4.2.1). Catalysed by purine-nucleoside phosphorylase: I8E17_18330; purine-nucleoside/S-methyl-5'-thioadenosine phosphorylase / adenosine deaminase: pgeF.
6. Hypoxanthine <=> Xanthine. Hypoxanthine + NAD+ + H2O <=> Xanthine + NADH + H+ (R01768, EC 1.17.1.4). Catalysed by xanthine dehydrogenase YagR molybdenum-binding subunit: I8E17_19970; xanthine dehydrogenase YagS FAD-binding subunit: I8E17_19965; xanthine dehydrogenase small subunit: xdhA (I8E17_11105), xdhA (I8E17_26410); xanthine dehydrogenase large subunit: xdhB (I8E17_11110), xdhB (I8E17_26405); xanthine dehydrogenase YagT iron-sulfur-binding subunit: I8E17_19960.
7. Xanthine <=> Urate. Xanthine + NAD+ + H2O <=> Urate + NADH + H+ (R02103, EC 1.17.1.4). Catalysed by xanthine dehydrogenase YagR molybdenum-binding subunit: I8E17_19970; xanthine dehydrogenase YagS FAD-binding subunit: I8E17_19965; xanthine dehydrogenase small subunit: xdhA; xanthine dehydrogenase large subunit: xdhB; xanthine dehydrogenase YagT iron-sulfur-binding subunit: I8E17_19960.

Guanine ribonucleotide biosynthesis, IMP => GDP,GTP (module M00050, complete in this genome)
1. IMP <=> Xanthosine 5'-phosphate. IMP + NAD+ + H2O <=> Xanthosine 5'-phosphate + NADH + H+ (R01130, EC 1.1.1.205). Catalysed by IMP dehydrogenase: guaB (I8E17_01765).
2. Xanthosine 5'-phosphate <=> GMP. ATP + Xanthosine 5'-phosphate + Ammonia <=> AMP + Diphosphate + GMP (R01230, EC 6.3.5.2). Catalysed by GMP synthase (glutamine-hydrolysing): I8E17_14975, guaA (I8E17_19325). Alternatively: ATP + Xanthosine 5'-phosphate + L-Glutamine + H2O <=> AMP + Diphosphate + GMP + L-Glutamate (R01231, EC 6.3.5.2). Catalysed by GMP synthase (glutamine-hydrolysing): I8E17_14975, guaA.
3. GMP <=> GDP. ATP + GMP <=> ADP + GDP (R00332, EC 2.7.4.8). Catalysed by guanylate kinase: gmk (I8E17_04225).
4. GDP <=> GTP. ATP + GDP <=> ADP + GTP (R00330, EC 2.7.4.6). Catalysed by nucleoside-diphosphate kinase: ndk (I8E17_04325).

Pyrimidine ribonucleotide biosynthesis, UMP => UDP/UTP,CDP/CTP (module M00052, complete in this genome)
1. UMP <=> UDP. ATP + UMP <=> ADP + UDP (R00158, EC 2.7.4.22). Catalysed by uridylate kinase: I8E17_06945.
2. UDP <=> UTP. ATP + UDP <=> ADP + UTP (R00156, EC 2.7.4.6). Catalysed by nucleoside-diphosphate kinase: ndk.
3. UTP <=> CTP. ATP + UTP + Ammonia <=> ADP + Orthophosphate + CTP (R00571, EC 6.3.4.2). Catalysed by CTP synthase: I8E17_07775. Alternatively: ATP + UTP + L-Glutamine + H2O <=> ADP + Orthophosphate + CTP + L-Glutamate (R00573, EC 6.3.4.2). Catalysed by CTP synthase: I8E17_07775.
4. CTP <=> CDP. ATP + CDP <=> ADP + CTP (R00570, EC 2.7.4.6). Catalysed by nucleoside-diphosphate kinase: ndk.

Coenzyme A biosynthesis, pantothenate => CoA (module M00120, complete in this genome)
1. Pantothenate <=> D-4'-Phosphopantothenate. ATP + Pantothenate <=> ADP + D-4'-Phosphopantothenate (R03018, EC 2.7.1.33). Catalysed by type I pantothenate kinase: I8E17_17170.
2. D-4'-Phosphopantothenate <=> (R)-4'-Phosphopantothenoyl-L-cysteine. CTP + D-4'-Phosphopantothenate + L-Cysteine <=> CMP + Diphosphate + (R)-4'-Phosphopantothenoyl-L-cysteine (R04231, EC 6.3.2.5). Catalysed by phosphopantothenoylcysteine decarboxylase / phosphopantothenate---cysteine ligase: coaBC (I8E17_19565).
3. (R)-4'-Phosphopantothenoyl-L-cysteine <=> Pantetheine 4'-phosphate. (R)-4'-Phosphopantothenoyl-L-cysteine <=> Pantetheine 4'-phosphate + CO2 (R03269, EC 4.1.1.36). Catalysed by phosphopantothenoylcysteine decarboxylase / phosphopantothenate---cysteine ligase: coaBC.
4. Pantetheine 4'-phosphate <=> Dephospho-CoA. ATP + Pantetheine 4'-phosphate <=> Diphosphate + Dephospho-CoA (R03035, EC 2.7.7.3). Catalysed by pantetheine-phosphate adenylyltransferase: coaD (I8E17_07430).
5. Dephospho-CoA <=> CoA. ATP + Dephospho-CoA <=> ADP + CoA (R00130, EC 2.7.1.24). Catalysed by dephospho-CoA kinase: I8E17_16980.

Galactonate degradation, De Ley-Doudoroff pathway, galactonate => glycerate-3P (module M00552, complete in this genome)
1. D-Galactonate <=> 2-Dehydro-3-deoxy-D-galactonate. D-Galactonate <=> 2-Dehydro-3-deoxy-D-galactonate + H2O (R03033, EC 4.2.1.6). Catalysed by galactonate dehydratase: dgoD (I8E17_13945), I8E17_30460.
2. 2-Dehydro-3-deoxy-D-galactonate <=> 2-Dehydro-3-deoxy-6-phospho-D-galactonate. ATP + 2-Dehydro-3-deoxy-D-galactonate <=> ADP + 2-Dehydro-3-deoxy-6-phospho-D-galactonate (R03387, EC 2.7.1.58). Catalysed by 2-dehydro-3-deoxygalactonokinase: I8E17_02125.
3. 2-Dehydro-3-deoxy-6-phospho-D-galactonate <=> D-Glyceraldehyde 3-phosphate. 2-Dehydro-3-deoxy-6-phospho-D-galactonate <=> Pyruvate + D-Glyceraldehyde 3-phosphate (R01064, EC 4.1.2.21). Catalysed by 2-dehydro-3-deoxyphosphogalactonate aldolase: I8E17_02120.
4. D-Glyceraldehyde 3-phosphate <=> 3-Phospho-D-glyceroyl phosphate. Reaction R01061 (gap), as in step 5 of module M00003.
5. 3-Phospho-D-glyceroyl phosphate <=> 3-Phospho-D-glycerate. Reaction R01512 (I8E17_12725), as in step 4 of module M00003.

Molybdenum cofactor biosynthesis, GTP => molybdenum cofactor (module M00880, complete in this genome)
1. GTP <=> (8S)-3',8-Cyclo-7,8-dihydroguanosine 5'-triphosphate. GTP + S-Adenosyl-L-methionine + Reduced acceptor <=> (8S)-3',8-Cyclo-7,8-dihydroguanosine 5'-triphosphate + 5'-Deoxyadenosine + L-Methionine + Acceptor (R09394, EC 4.1.99.22). Catalysed by GTP 3',8-cyclase: moaA (I8E17_08705).
2. (8S)-3',8-Cyclo-7,8-dihydroguanosine 5'-triphosphate <=> Precursor Z. (8S)-3',8-Cyclo-7,8-dihydroguanosine 5'-triphosphate + H2O <=> Precursor Z + Diphosphate (R11372, EC 4.6.1.17). Catalysed by cyclic pyranopterin monophosphate synthase: moaC (I8E17_07705).
3. Precursor Z <=> Molybdopterin. Precursor Z + 2 Thiocarboxy-[sulfur-carrier protein] <=> Molybdopterin + 2 Sulfur-carrier protein (R09395, EC 2.8.1.12). Catalysed by molybdopterin synthase catalytic subunit: I8E17_04345.
4. Molybdopterin <=> Adenylated molybdopterin. ATP + Molybdopterin <=> Diphosphate + Adenylated molybdopterin (R09726, EC 2.7.7.75). Catalysed by molybdopterin adenylyltransferase: moaB (I8E17_02220).
5. Adenylated molybdopterin <=> Molybdoenzyme molybdenum cofactor. Adenylated molybdopterin + Molybdate <=> Molybdoenzyme molybdenum cofactor + AMP + H2O (R09735, EC 2.10.1.1). Catalysed by molybdopterin molybdotransferase: I8E17_07710.

Adenine ribonucleotide biosynthesis, IMP => ADP,ATP (module M00049, complete in this genome)
1. IMP <=> N6-(1,2-Dicarboxyethyl)-AMP. GTP + IMP + L-Aspartate <=> GDP + Orthophosphate + N6-(1,2-Dicarboxyethyl)-AMP (R01135, EC 6.3.4.4). Catalysed by adenylosuccinate synthase: I8E17_11970.
2. N6-(1,2-Dicarboxyethyl)-AMP <=> AMP. N6-(1,2-Dicarboxyethyl)-AMP <=> Fumarate + AMP (R01083, EC 4.3.2.2). Catalysed by adenylosuccinate lyase: I8E17_08225.
